Alanine, aspartate and glutamate metabolism in Lactobacillus selangorensis
Subsystem of Lactobacillus selangorensis strain ATCC BAA-66 (Tjmoutinho/Lactobacillus), a genome-scale metabolic model of Lactobacillus selangorensis. It holds 8 reactions and 9 genes.
The model file names no subsystems; reactions are grouped by the subsystem or pathway that their identifiers have in BiGG, VMH, KEGG or MetaCyc, so a group may be only a fragment of its pathway.

- H2O + NADP + 4-Oxobutanoate => NADPH + Succinate + 2 H+ in the cytosol. Succinate-semialdehyde:NADP+ oxidoreductase (EC 1.2.1.16, 1.2.1.79), encoded by 81857_._3_._peg_._858 or 81857_._3_._peg_._898.
- H2O + N-Acetyl-L-aspartate <=> Acetate + L-Aspartate in the cytosol. N-Acetyl-L-aspartate amidohydrolase (EC 3.5.1.15), encoded by 81857_._3_._peg_._1169 or 81857_._3_._peg_._1170.
- H2O + ATP + L-Aspartate + L-Glutamine => PPi + AMP + L-Glutamate + 2 H+ + L-Asparagine in the cytosol. L-aspartate:L-glutamine amido-ligase (AMP-forming) (EC 6.3.5.4), encoded by 81857_._3_._peg_._1279.
- ATP + NH3 + L-Glutamate => ADP + Phosphate + L-Glutamine + H+ in the cytosol. L-Glutamate:ammonia ligase (ADP-forming) (EC 6.3.1.2), encoded by 81857_._3_._peg_._587.
- 2-Oxoglutarate + L-Aspartate <=> L-Glutamate + Oxaloacetate in the cytosol. L-Aspartate:2-oxoglutarate aminotransferase (EC 2.6.1.1), encoded by 81857_._3_._peg_._1593.
- H2O + L-Asparagine => NH3 + L-Aspartate in the cytosol. L-Asparagine amidohydrolase (EC 3.5.1.1, 3.5.1.38), encoded by 81857_._3_._peg_._2129.
- H2O + NAD + 4-Oxobutanoate => NADH + Succinate + 2 H+ in the cytosol. Succinate-semialdehyde:NAD+ oxidoreductase (EC 1.2.1.16, 1.2.1.24), encoded by 81857_._3_._peg_._858 or 81857_._3_._peg_._898.
- H2O + 2 ATP + CO2 + NH3 <=> 2 ADP + Phosphate + 3 H+ + Carbamoylphosphate in the cytosol. Carbon-dioxide:ammonia ligase (ADP-forming,carbamate-phosphorylating) (EC 6.3.4.16, 6.3.4.16-), encoded by 81857_._3_._peg_._1746.